# Cardiolipin Biosynthesis CL(a-15:0/16:0/17:0/i-22:0) (SMP0685301)

Organism: Rattus norvegicus
Category: Metabolite Pathway / Metabolic
Propagated by homology from SMP0234918

## Description
Cardiolipin (CL) is an important component of the inner mitochondrial membrane where it constitutes about 20% of the total lipid composition. It is essential for the optimal function of numerous enzymes that are involved in mitochondrial energy metabolism (Wikipedia). Cardiolipin biosynthesis occurs mainly in the mitochondria, but there also exists an alternative synthesis route for CDP-diacylglycerol that takes place in the endoplasmic reticulum. This second route may supplement this pathway. All membrane-localized enzymes are coloured dark green in the image. First, dihydroxyacetone phosphate (or glycerone phosphate) from glycolysis is used by the cytosolic enzyme glycerol-3-phosphate dehydrogenase [NAD(+)] to synthesize sn-glycerol 3-phosphate. Second, the mitochondrial outer membrane enzyme glycerol-3-phosphate acyltransferase esterifies an acyl-group to the sn-1 position of sn-glycerol 3-phosphate to form 1-acyl-sn-glycerol 3-phosphate (lysophosphatidic acid or LPA). Third, the enzyme 1-acyl-sn-glycerol-3-phosphate acyltransferase converts LPA into phosphatidic acid (PA or 1,2-diacyl-sn-glycerol 3-phosphate) by esterifying an acyl-group to the sn-2 position of the glycerol backbone. PA is then transferred to the inner mitochondrial membrane to continue cardiolipin synthesis. Fourth, magnesium-dependent phosphatidate cytidylyltransferase catalyzes the conversion of PA into CDP-diacylglycerol. Fifth, CDP-diacylglycerol--glycerol-3-phosphate 3-phosphatidyltransferase synthesizes phosphatidylglycerophosphate (PGP). Sixth, phosphatidylglycerophosphatase and protein-tyrosine phosphatase dephosphorylates PGP to form phosphatidylglycerol (PG). Last, cardiolipin synthase catalyzes the synthesis of cardiolipin by transferring a phosphatidyl group from a second CDP-diacylglycerol to PG. It requires a divalent metal cation cofactor.

## References
PMID 15057822, PMID 22673903, PMID 15489334, PMID 15632090